One subsystem of SRR22360824_bin.17 (ParkinsonLab/Chicken_microbiome), a genome-scale metabolic model of an organism or community that the file does not name: 18 reactions and 1 gene.

reaction | equation | compartment | EC | gene rule | PMID
Tryptamine:oxygen oxidoreductase(deaminating)(flavin-containing) | H2O + O2 + Tryptamine => NH3 + H2O2 + Indoleacetaldehyde | cytosol | 1.4.3.21, 1.4.3.4, 1.4.3.9 | k141_43553_22533_23648 | -
Tyramine:oxygen oxidoreductase(deaminating)(flavin-containing) | H2O + O2 + Tyramine => NH3 + H2O2 + 4-Hydroxyphenylacetaldehyde | cytosol | 1.4.3.21, 1.4.3.4, 1.4.3.9 | k141_43553_22533_23648 | -
Aminoacetone:oxygen oxidoreductase(deaminating)(flavin-containing) | H2O + O2 + Aminoacetone => NH3 + H2O2 + 2-Oxopropanal | cytosol | 1.4.3.21, 1.4.3.4, 1.4.3.9 | k141_43553_22533_23648 | -
4-[(1R)-2-Amino-1-hydroxyethyl]-1,2-benzenediol:oxygen oxidoreductase(deaminating)(flavin-containing) | H2O + O2 + Arterenol => NH3 + H2O2 + 3,4-Dihydroxymandelaldehyde | cytosol | 1.4.3.21, 1.4.3.4, 1.4.3.9 | k141_43553_22533_23648 | -
Phenethylamine:oxygen oxidoreductase (deaminating) | H2O + O2 + Phenethylamine => NH3 + H2O2 + alpha-Tolualdehyde | cytosol | 1.4.3.21, 1.4.3.4, 1.4.3.9 | k141_43553_22533_23648 | -
5-Hydroxytryptamine:oxygen oxidoreductase(deaminating)(flavin-containing) | H2O + O2 + Serotonin => NH3 + H2O2 + 5-Hydroxyindoleacetaldehyde | cytosol | 1.4.3.21, 1.4.3.4, 1.4.3.9 | k141_43553_22533_23648 | -
4-[(1R)-1-Hydroxy-2-(methylamino)ethyl]-1,2-benzenediol:oxygen oxidoreductase(deaminating)(flavin-containing) | H2O + O2 + L-Adrenaline => H2O2 + 3,4-Dihydroxymandelaldehyde + Methanamine | cytosol | 1.4.3.21, 1.4.3.4, 1.4.3.9 | k141_43553_22533_23648 | -
N-Acetylputrescine:oxygen oxidoreductase(deaminating)(flavin-containing) | H2O + O2 + N-Acetylputrescine => NH3 + H2O2 + N4-Acetylaminobutanal | cytosol | 1.4.3.21, 1.4.3.4, 1.4.3.9 | k141_43553_22533_23648 | -
4-(2-Aminoethyl)-1,2-benzenediol:oxygen oxidoreductase(deaminating)(flavin-containing) | H2O + O2 + Dopamine => NH3 + H2O2 + Protocatechuatealdehyde | cytosol | 1.4.3.21, 1.4.3.4, 1.4.3.9 | k141_43553_22533_23648 | -
N-Methylhistamine:oxygen oxidoreductase (deaminating) (copper-containing) | H2O + O2 + 3-Methylhistamine => NH3 + H2O2 + Methylimidazoleacetaldehyde | cytosol | 1.4.3.21, 1.4.3.4, 1.4.3.9 | k141_43553_22533_23648 | -
3-Methoxytyramine:oxygen oxidoreductase (deaminating) (copper-containing) | H2O + O2 + 3-Methoxytyramine => NH3 + H2O2 + 3-Methoxy-4-hydroxyphenylacetaldehyde | cytosol | 1.4.3.21, 1.4.3.4, 1.4.3.9 | k141_43553_22533_23648 | -
L-Normetanephrine:oxygen oxidoreductase (deaminating) (copper-containing) | H2O + O2 + L-Normetanephrine => NH3 + H2O2 + 3-Methoxy-4-hydroxyphenylglycolaldehyde | cytosol | 1.4.3.21, 1.4.3.4, 1.4.3.9 | k141_43553_22533_23648 | -
L-Metanephrine:oxygen oxidoreductase (deaminating) (flavin-containing) | H2O + O2 + L-Metanephrine => H2O2 + Methanamine + 3-Methoxy-4-hydroxyphenylglycolaldehyde | cytosol | 1.4.3.21, 1.4.3.4, 1.4.3.9 | k141_43553_22533_23648 | -
3-Hydroxykynurenamine:oxygen oxidoreductase(deaminating)(flavin-containing) | O2 + 3-Hydroxykynurenamine => NH3 + H2O2 + Quinoline-4,8-diol | cytosol | 1.4.3.21, 1.4.3.4, 1.4.3.9 | k141_43553_22533_23648 | -
5-Hydroxykynurenamine:oxygen oxidoreductase(deaminating)(flavin-containing) | O2 + 5-Hydroxykynurenamine => NH3 + H2O2 + Quinoline-4,6-diol | cytosol | 1.4.3.21, 1.4.3.4, 1.4.3.9 | k141_43553_22533_23648 | -
didemethylcitalopram:oxygen oxidoreductase(deaminating)(flavin-containing) | H2O + O2 + Didemethylcitalopram => NH3 + H2O2 + Citalopram aldehyde | cytosol | 1.4.3.21, 1.4.3.4, 1.4.3.9 | k141_43553_22533_23648 | -
Citalopram:oxygen oxidoreductase(deaminating)(flavin-containing) | H2O + O2 + Citalopram => H2O2 + Citalopram aldehyde + (CH3)2NH | cytosol | 1.4.3.21, 1.4.3.4, 1.4.3.9 | k141_43553_22533_23648 | -
Demethylcitalopram:oxygen oxidoreductase(deaminating)(flavin-containing) | H2O + O2 + Demethylcitalopram => H2O2 + Methanamine + Citalopram aldehyde | cytosol | 1.4.3.21, 1.4.3.4, 1.4.3.9 | k141_43553_22533_23648 | -

Subsystem: L-tryptophan degradation VI (via tryptamine)